Biotin metabolism in Escherichia coli O104 H4 str 11 4623
Subsystem of AGORA2 Escherichia coli O104 H4 str 11 4623, a genome-scale metabolic model of Escherichia coli O104 H4 str 11 4623, version 2.01. It holds 19 reactions and 12 genes.

- L-alanine + H+ + Pimeloyl-CoA <=> 8-Amino-7-oxononanoate + CO2 + CoA in the cytosol. 8-amino-7-oxononanoate synthase (EC 2.3.1.47), no gene assigned.
- 8-Amino-7-oxononanoate + S-Adenosyl-L-methionine <=> S-Adenosyl-4-methylthio-2-oxobutanoate + 7,8-Diaminononanoate in the cytosol. adenosylmethionine-8-amino-7-oxononanoate transaminase (EC 2.6.1.62), encoded by 1068616.3.4899.peg.
- ATP + CO2 + 7,8-Diaminononanoate => ADP + Dethiobiotin + 3 H+ + phosphate in the cytosol. dethiobiotin synthase (EC 6.3.3.3), encoded by 1068616.3.4903.peg or 1068616.3.789.peg.
- S-Adenosyl-L-methionine + Dethiobiotin + Sulfur => Biotin + 5-Deoxyadenosine + H+ + L-methionine in the cytosol. Biotin synthase (EC 2.8.1.6), encoded by 1068616.3.4900.peg.
- Biotin amide + H2O <=> Biotin + Ammonium in the cytosol. Biotin-amide amidohydrolase, encoded by WP_001298964.1 or EUJG_RS08515.
- d-biotin d-sulfoxide + H+ + NADH => Biotin + H2O + NAD+ in the cytosol. Biotin sulfoxide reductase (EC 1.-.-.-), encoded by EUJG_RS10815.
- d-biotin d-sulfoxide + H+ + NADPH => Biotin + H2O + NADP+ in the cytosol. Biotin sulfoxide reductase (EC 1.-.-.-), encoded by EUJG_RS10815.
- Holocarboxylase (biotin covalent bound to Lys residue of apoC) + ATP + Bicarbonate => ADP + Carboxybiotin-carboxyl-carrier protein + H+ + phosphate in the cytosol. biotin-carboxyl-carrier-protein:carbon-dioxide ligase (ADP-forming), encoded by (EUJG_RS08425 and EUJG_RS12375 and unknown gene and EUJG_RS12380) or WP_000815551.1.
- Biocytin + H2O => Biotin + L-lysine in the cytosol. Biotinidase (Biotin) (EC 3.5.1.12), encoded by WP_001298964.1 or EUJG_RS08515.
- S-Adenosyl-L-methionine + Malonyl-CoA => S-Adenosyl-L-homocysteine + Malonyl-CoA methyl ester in the cytosol. Malonyl-CoA methyltransferase BioC (EC 2.1.1.197), no gene assigned.
- H+ + Malonyl-[acyl-carrier protein] + Malonyl-CoA methyl ester => 3-ketoglutaryl-ACP methyl ester + CO2 + CoA in the cytosol. Malonyl-CoA condensation catalyzed by FabH, no gene assigned.
- 3-ketoglutaryl-ACP methyl ester + H+ + NADPH => 3-hydroxyglutaryl-ACP methyl ester + NADP+ in the cytosol. 3-ketoacyl-ACP-reductase (FabG), no gene assigned.
- 3-hydroxyglutaryl-ACP methyl ester => Enoylglutaryl-ACP methyl ester + H2O in the cytosol. 3-hydroxyacyl-ACP-dehydratase (FabZ), no gene assigned.
- Enoylglutaryl-ACP methyl ester + H+ + NADPH => Glutaryl-ACP methyl ester + NADP+ in the cytosol. Enoyl-ACP-reductase (FabI), no gene assigned.
- Glutaryl-ACP methyl ester + H+ + Malonyl-[acyl-carrier protein] => 3-ketopimeloyl-ACP methyl ester + acyl carrier protein + CO2 in the cytosol. Glutaryl-ACP condensation catalyzed by FabB or FabF, no gene assigned.
- 3-ketopimeloyl-ACP methyl ester + H+ + NADPH => 3-hydroxypimeloyl-ACP methyl ester + NADP+ in the cytosol. 3-ketoacyl-ACP-reductase (FabG), no gene assigned.
- 3-hydroxypimeloyl-ACP methyl ester => Enoylpimeloyl-ACP methyl ester + H2O in the cytosol. 3-hydroxyacyl-ACP-dehydratase (FabZ), no gene assigned.
- Enoylpimeloyl-ACP methyl ester + H+ + NADPH => NADP+ + Pimeloyl-ACP methyl ester in the cytosol. Enoyl-ACP-reductase (FabI), no gene assigned.
- H2O + Pimeloyl-ACP methyl ester => H+ + methanol + Pimeloyl-ACP in the cytosol. Cleavage of ester from pimeloyl-ACP methyl ester (BioH) (EC 3.1.1.85), encoded by 1068616.3.2886_4.peg.

Genes: 1068616.3.4899.peg, WP_001298964.1, EUJG_RS08515, EUJG_RS10815, EUJG_RS08425, EUJG_RS12375, EUJG_RS12380, WP_000815551.1, 1068616.3.4900.peg, 1068616.3.4903.peg, 1068616.3.789.peg, 1068616.3.2886_4.peg